Glyoxylate and dicarboxylate metabolism in an organism or community that the file does not name
Subsystem of azospira_genomic (mishakula-group/community_sampling), a genome-scale metabolic model of an organism or community that the file does not name. It holds 9 reactions and 10 genes.
The model file names no subsystems; reactions are grouped by the subsystem or pathway that their identifiers have in BiGG, VMH, KEGG or MetaCyc, so a group may be only a fragment of its pathway.

1. Glyoxylate:NADP+ oxidoreductase (CoA-oxalylating) (oryzae_rxn00326_oryzae_c0_oryzae_c), EC 1.2.1.17
   Glyoxalate0 [oryzae_c] + NADP0 [oryzae_c] + CoA0 [oryzae_c] + 0.01 oryzae_rxn00326_oryzae_c0_oryzae_c upper bound [fraction_reaction] <-> NADPH0 [oryzae_c] + Oxalyl-CoA0 [oryzae_c] + 0.01 oryzae_rxn00326_oryzae_c0_oryzae_c lower bound [fraction_reaction]
   KEGG R00468; MetaNetX MNXR106544

2. Glycolate:oxygen 2-oxidoreductase (agri_rxn00333_agri_c0_agri_c), EC 1.1.3.15, 1.1.3.1
   Glycolate0 [agri_c] + 0.01 agri_rxn00333_agri_c0_agri_c upper bound [fraction_reaction] + O20 [agri_c] -> H2O20 [agri_c] + Glyoxalate0 [agri_c]
   Genes: agri_NZ_CP026363_1_4756683_4755616
   KEGG R00475; MetaNetX MNXR100338

3. isocitrate glyoxylate-lyase (succinate-forming) (agri_rxn15045_agri_c0_agri_c), EC 4.1.3.1
   0.01 agri_rxn15045_agri_c0_agri_c upper bound [fraction_reaction] + D-threo-Isocitric acid0 [agri_c] <-> 0.01 agri_rxn15045_agri_c0_agri_c lower bound [fraction_reaction] + Glyoxalate0 [agri_c] + Succinate0 [agri_c]
   Genes: agri_NZ_CP026363_1_509354_508086

4. isocitrate glyoxylate-lyase (succinate-forming) (agri_rxn15046_agri_c0_agri_c), EC 4.1.3.1
   0.01 agri_rxn15046_agri_c0_agri_c upper bound [fraction_reaction] + D-erythro-Isocitric acid0 [agri_c] <-> 0.01 agri_rxn15046_agri_c0_agri_c lower bound [fraction_reaction] + Glyoxalate0 [agri_c] + Succinate0 [agri_c]
   Genes: agri_NZ_CP026363_1_509354_508086

5. Glyoxylate:NADP+ oxidoreductase (CoA-oxalylating) (agri_rxn00326_agri_c0_agri_c), EC 1.2.1.17
   0.01 agri_rxn00326_agri_c0_agri_c upper bound [fraction_reaction] + Glyoxalate0 [agri_c] + NADP0 [agri_c] + CoA0 [agri_c] <-> Oxalyl-CoA0 [agri_c] + 0.01 agri_rxn00326_agri_c0_agri_c lower bound [fraction_reaction] + NADPH0 [agri_c]
   KEGG R00468; MetaNetX MNXR106544

6. Succinyl-CoA:oxalate CoA-transferase (agri_rxn01136_agri_c0_agri_c), EC 2.8.3.2
   0.01 agri_rxn01136_agri_c0_agri_c upper bound [fraction_reaction] + H+0 [agri_c] + Oxalate0 [agri_c] + Succinyl-CoA0 [agri_c] <-> 0.01 agri_rxn01136_agri_c0_agri_c lower bound [fraction_reaction] + Succinate0 [agri_c] + Oxalyl-CoA0 [agri_c]
   KEGG R01559; MetaNetX MNXR107052

7. 1,2-Ethanediol:NAD+ oxidoreductase (agri_rxn01305_agri_c0_agri_c), EC 1.1.1.77
   1,2-Ethanediol0 [agri_c] + 0.01 agri_rxn01305_agri_c0_agri_c upper bound [fraction_reaction] + NAD0 [agri_c] <-> 0.01 agri_rxn01305_agri_c0_agri_c lower bound [fraction_reaction] + H+0 [agri_c] + NADH0 [agri_c] + Glycolaldehyde0 [agri_c]
   Genes: agri_NZ_CP026363_1_1623074_1621926 or agri_NZ_CP026363_1_3945242_3944094 or agri_NZ_CP026363_1_4365685_4364585
   KEGG R01781; MetaNetX MNXR107167

8. oxalate:oxygen oxidoreductase (agri_rxn00204_agri_c0_agri_c), EC 1.2.3.4
   Oxalate0 [agri_c] + 0.01 agri_rxn00204_agri_c0_agri_c upper bound [fraction_reaction] + 2 H+0 [agri_c] + O20 [agri_c] -> 2 CO20 [agri_c] + H2O20 [agri_c]
   Genes: agri_NZ_CP026363_1_1011308_1012705
   KEGG R00273; MetaNetX MNXR106446

9. (3R)-3-Hydroxybutanoyl-CoA hydro-lyase (agri_rxn02168_agri_c0_agri_c), EC 4.2.1.55
   (R)-3-Hydroxybutanoyl-CoA0 [agri_c] + 0.01 agri_rxn02168_agri_c0_agri_c upper bound [fraction_reaction] <-> 0.01 agri_rxn02168_agri_c0_agri_c lower bound [fraction_reaction] + H2O0 [agri_c] + Crotonyl-CoA0 [agri_c]
   Genes: agri_NZ_CP026363_1_1290135_1290914 or agri_NZ_CP026363_1_1292341_1293111 or agri_NZ_CP026363_1_2357355_2358119 or agri_NZ_CP026363_1_4187571_4186819
   KEGG R03027; MetaNetX MNXR107898